One subsystem of Path2Models BMID000000142181, a genome-scale metabolic model of Ilumatobacter coccineum YM16-304: 7 reactions and 12 genes.
The model assigns no subsystems; reactions are grouped by the KEGG pathway of their KEGG reaction, so a group may be only a fragment of its pathway. Arrows are two-way because the pipeline did not curate directions.

1. ATP:D-glucose 6-phosphotransferase, EC 2.7.1.1, 2.7.1.2
   H(+) + beta-D-glucose 6-phosphate(2-) + ADP ⇌ ATP + D-glucopyranose  (intracellular)
   Genes: YM304_19170 or YM304_36430

2. 1D-myo-inositol-3-phosphate lyase (isomerizing), EC 5.5.1.4
   beta-D-glucose 6-phosphate(2-) ⇌ 1D-myo-inositol 3-phosphate(2-)  (intracellular)
   Genes: YM304_33560

3. 1D-myo-Inositol 3-phosphate phosphohydrolase, EC 3.1.3.25
   H2O + 1D-myo-inositol 3-phosphate(2-) ⇌ myo-inositol + phosphate  (intracellular)
   Genes: YM304_02950 or YM304_19270 or YM304_22830

4. dTDP-6-deoxy-L-talose:NADP+ 4-oxidoreductase, EC 1.1.1.133, 1.1.1.134
   H(+) + dTDP-4-dehydro-6-deoxy-L-mannose(2-) + NADPH ⇌ NADP(+) + dTDP-6-deoxy-beta-L-mannose  (intracellular)
   Genes: YM304_10960 or YM304_28700

5. dTDP-4-dehydro-6-deoxy-D-glucose 3,5-epimerase, EC 5.1.3.13
   dTDP-4-dehydro-6-deoxy-L-mannose(2-) ⇌ dTDP-4-dehydro-6-deoxy-alpha-D-glucose  (intracellular)
   Genes: YM304_28730

6. dTDPglucose 4,6-hydro-lyase, EC 4.2.1.46
   H2O + dTDP-4-dehydro-6-deoxy-alpha-D-glucose ⇌ dTDP-alpha-D-glucose  (intracellular)
   Genes: YM304_22060 or YM304_28720

7. dTTP:alpha-D-glucose-1-phosphate thymidylyltransferase, EC 2.7.7.24, 2.7.7.33
   H(+) + diphosphate(3-) + dTDP-alpha-D-glucose ⇌ H(+) + dTTP(3-) + alpha-D-glucose 1-phosphate(2-)  (intracellular)
   Genes: YM304_28710

Genes: YM304_19170, YM304_36430, YM304_02950, YM304_19270, YM304_22830, YM304_33560, YM304_10960, YM304_28700, YM304_28730, YM304_22060, YM304_28720, YM304_28710

Subsystem: Streptomycin biosynthesis